De Novo Triacylglycerol Biosynthesis TG(16:0/22:0/20:5(5Z,8Z,11Z,14Z,17Z)) (SMP0017736, PW018611)

Organism: Homo sapiens
Category: Metabolite Pathway / Metabolic

Description
A triglyceride (TG, triacylglycerol, TAG, or triacylglyceride) is an ester derived from glycerol and three fatty acids. Triglycerides are the main constituents of body fat in humans and other animals, as well as vegetable fat. They are also present in the blood to enable the bidirectional transference of adipose fat and blood glucose from the liver, and are a major component of human skin oils. (Wikipedia) De novo biosynthesis of triglycerides is also known as the phosphatidic acid pathway, and it is mainly associated with the liver and adipose tissue. All membrane-localized enzymes are coloured dark green in the image. First, dihydroxyacetone phosphate (or glycerone phosphate) from glycolysis is used by the cytosolic enzyme glycerol-3-phosphate dehydrogenase [NAD(+)] to synthesize sn-glycerol 3-phosphate. Second, the mitochondrial outer membrane enzyme glycerol-3-phosphate acyltransferase esterifies an acyl-group to the sn-1 position of sn-glycerol 3-phosphate to form 1-acyl-sn-glycerol 3-phosphate (lysophosphatidic acid or LPA). The next three steps are localized to the endoplasmic reticulum membrane. The enzyme 1-acyl-sn-glycerol-3-phosphate acyltransferase converts LPA into phosphatidic acid (1,2-diacyl-sn-glycerol 3-phosphate) by esterifying an acyl-group to the sn-2 position of the glycerol backbone. Next, magnesium-dependent phosphatidate phosphatase catalyzes the conversion of phosphatidic acid into diacylglycerol. Last, the enzyme diacylglycerol O-acyltransferase synthesizes triacylglycerol from diacylglycerol and a fatty acyl-CoA.

Proteins
Glycerol-3-phosphate acyltransferase 1, mitochondrial (GPAM, Q9HCL2); Glycerol-3-phosphate dehydrogenase [NAD(+)], cytoplasmic (GPD1, P21695); 1-acyl-sn-glycerol-3-phosphate acyltransferase alpha (AGPAT1, Q99943); Diacylglycerol O-acyltransferase 1 (DGAT1, O75907); Phosphatidate phosphatase LPIN1 (LPIN1, Q14693)

Metabolites
Coenzyme A; DG(16:0/22:0/0:0); Dihydroxyacetone phosphate; Docosanoyl-CoA; Eicosapentaenoyl-CoA; Glycerol 3-phosphate; Hydrogen Ion; LPA(16:0/0:0); NAD; NADH; PA(16:0/22:0); Palmityl-CoA; Phosphate; TG(16:0/22:0/20:5(5Z,8Z,11Z,14Z,17Z)); Water

Reactions and transport
1. NADH + Dihydroxyacetone phosphate + Hydrogen Ion => NAD + Glycerol 3-phosphate; enzyme: Glycerol-3-phosphate dehydrogenase [NAD(+)], cytoplasmic (GPD1)
2. Palmityl-CoA + Glycerol 3-phosphate => Coenzyme A + LPA(16:0/0:0); enzyme: Glycerol-3-phosphate acyltransferase 1, mitochondrial (GPAM)
3. Docosanoyl-CoA + LPA(16:0/0:0) => Coenzyme A + PA(16:0/22:0); enzyme: 1-acyl-sn-glycerol-3-phosphate acyltransferase alpha (AGPAT1)
4. Water + PA(16:0/22:0) => DG(16:0/22:0/0:0) + Phosphate; enzyme: Phosphatidate phosphatase LPIN1 (LPIN1)
5. Eicosapentaenoyl-CoA + DG(16:0/22:0/0:0) => Coenzyme A + TG(16:0/22:0/20:5(5Z,8Z,11Z,14Z,17Z)); enzyme: Diacylglycerol O-acyltransferase 1 (DGAT1)

Linked pathways
Glycolysis via Dihydroxyacetone phosphate

References
PMID 18238778, PMID 21873652, PMID 16214399, PMID 8944226, PMID 24549054, PMID 7772607, PMID 14702039, PMID 17974005